SRR9205608.asm1 (Gibbons-Lab/2021_microbiome_course_data): Lysine metabolism
Organism: an organism or community that the file does not name
9 reactions and 5 genes.
The model file names no subsystems; reactions are grouped by the subsystem or pathway that their identifiers have in BiGG, VMH, KEGG or MetaCyc, so a group may be only a fragment of its pathway.

reaction | equation | compartment | EC | gene rule | PMID
AASAD3: L-aminoadipate-semialdehyde dehydrogenase (NADH) | L 2 Aminoadipate 6 semialdehyde + H2O + NAD+ → L 2 Aminoadipate + 2 H+ + NADH | cytosol | 1.2.1.31 | - | -
AATA: 2 aminoadipate transaminase | 2 Oxoadipate + L-Glutamate ⇌ L 2 Aminoadipate + 2-Oxoglutarate | cytosol | 2.6.1.39 | k141_80_174 | -
APTNAT: 5-aminopentanoate:2-oxoglutarate aminotransferase | 5-Aminopentanoate + 2-Oxoglutarate ⇌ L-Glutamate + 5-Oxopentanoate | cytosol | 2.6.1.48 | k141_80_219 | -
OXPTNDH: Glutarate-semialdehyde:NAD+ oxidoreductase | H2O + NAD+ + 5-Oxopentanoate ⇌ Glutarate + 2 H+ + NADH | cytosol | 1.2.1.20 | - | -
GLCOAS: Glutaryl-CoA synthetase | ATP + CoA + Glutarate → ADP + Glutaryl-CoA mitochondria + Phosphate | cytosol | 6.2.1.6 | k141_110_117 | -
GLCOASYNT: Glutaryl CoAdihydrolipoamide S succinyltransferase | S-Glutaryldihydrolipoamide + CoA ⇌ Dihydrolipoamide + Glutaryl-CoA mitochondria | cytosol | 2.3.1.61 | k141_92_138 | -
LYSMO: Lysine oxygenase | L-Lysine + O2 → 5-Aminopentanamide + CO2 + H2O + H+ | cytosol | 1.13.12.2 | - | -
APENTAMAH2: 5 aminopentanamide amidohydrolase | 5-Aminopentanamide + H2O + H+ → 5-Aminopentanoate + Ammonium | cytosol | - | k141_96_31 | -
OXOADLR: 2 Oxoadipatelipoamde 2 oxidoreductase decarboxylating and acceptor succinylating | 2 Oxoadipate + H+ + Lipoamide → S-Glutaryldihydrolipoamide + CO2 | cytosol | 1.2.4.2 | k141_92_138 | -